pair5_40-250REF (csiro/PLUM): Folate Metabolism
Organism: Pseudomonas aeruginosa PAO1
3 reactions and 1 gene.
The model file names no subsystems; reactions are grouped by the subsystem or pathway that their identifiers have in BiGG, VMH, KEGG or MetaCyc, so a group may be only a fragment of its pathway.

1. methenyltetrahydrofolate cyclohydrolase (MTHFC), EC 1.5.1.15, 3.5.4.9
   5,10-Methenyltetrahydrofolate + H2O <=> 10-Formyltetrahydrofolate + H+  (cytosol)
   Genes: folD

2. Folylpolyglutamate  synthetase (DHF) (FPGS5)
   Pentaglutamyl folate (DHF) + ATP + L-Glutamate => Haxglutamyl folate (DHF) + ADP + H+ + Phosphate  (cytosol)

3. Unk 49 (unkFol)
   2-Amino-4-hydroxy-6-(erythro-1,2,3-trihydroxypropyl)dihydropteridine triphosphate + 2 H2O => Dihydroneopterin + H+ + Phosphate + Diphosphate  (cytosol)